One subsystem of iUMNK88_1353 (pascalaldo/bigg_models_data), a genome-scale metabolic model of an organism or community that the file does not name: 67 reactions and 50 genes.
The model file names no subsystems; reactions are grouped by the subsystem or pathway that their identifiers have in BiGG, VMH, KEGG or MetaCyc, so a group may be only a fragment of its pathway.

- ATP [cytosol] + core oligosaccharide lipid A [cytosol] + H2O [cytosol] -> ADP [cytosol] + core oligosaccharide lipid A [periplasm] + H+ [cytosol] + Phosphate [cytosol]. core oligosaccharide lipid A transport via ABC system (periplasm), encoded by UMNK88_1067.
- core oligosaccharide lipid A + Undecaprenyl diphosphate -> core oligosaccharide lipid A diphosphate + Undecaprenyl phosphate in the periplasm. Lipid A core kinase (periplasm), encoded by UMNK88_2722.
- ATP [cytosol] + core oligosaccharide lipid A diphosphate [periplasm] + H2O [cytosol] -> ADP [cytosol] + core oligosaccharide lipid A diphosphate [extracellular space] + H+ [cytosol] + Phosphate [cytosol]. core oligosaccharide lipid A diphosphate transport via ABC system (periplasm to extracellular), encoded by UMNK88_3962 and UMNK88_3963 and UMNK88_3961 and UMNK88_5207 and UMNK88_5208.
- Undecaprenyl phosphate [periplasm] -> Undecaprenyl phosphate [cytosol]. undecaprenyl phosphate transport (cytoplasm to periplasm), no gene assigned.
- Undecaprenyl phosphate + uridine 5''-diphospho-{beta}-4-deoxy-4-formamido-L-arabinose -> undecaprenyl phosphate-4-amino-4-formyl-L-arabinose + UDP in the cytosol. undecaprenyl phosphate-L-Ara4FN transferase, encoded by UMNK88_2806.
- H2O + undecaprenyl phosphate-4-amino-4-formyl-L-arabinose -> Formate + undecaprenyl phosphate-4-amino-4-deoxy-L-arabinose in the cytosol. undecaprenyl phosphate-L-Ara4FN formylase, encoded by UMNK88_2808.
- undecaprenyl phosphate-4-amino-4-deoxy-L-arabinose [cytosol] -> undecaprenyl phosphate-4-amino-4-deoxy-L-arabinose [periplasm]. transport (cytoplasm to periplasm), encoded by UMNK88_2810 and UMNK88_2812.
- core oligosaccharide lipid A + undecaprenyl phosphate-4-amino-4-deoxy-L-arabinose -> 4-Amino-4-deoxy-L-arabinose modified core oligosaccharide lipid A + Undecaprenyl phosphate in the periplasm. 4-amino-4-deoxy-L-arabinotransferase (LPS lipid A modification, periplasmic face of membrane)), encoded by UMNK88_2809.
- 4-Amino-4-deoxy-L-arabinose modified core oligosaccharide lipid A [periplasm] + ATP [cytosol] + H2O [cytosol] -> 4-Amino-4-deoxy-L-arabinose modified core oligosaccharide lipid A [extracellular space] + ADP [cytosol] + H+ [cytosol] + Phosphate [cytosol]. arabinose modified core oligosaccharide lipid A transport via ABC system (periplasm to extracellular), encoded by UMNK88_3962 and UMNK88_3963 and UMNK88_3961 and UMNK88_5207 and UMNK88_5208.
- ATP [cytosol] + core oligosaccharide lipid A [periplasm] + H2O [cytosol] -> ADP [cytosol] + core oligosaccharide lipid A [extracellular space] + H+ [cytosol] + Phosphate [cytosol]. core oligosaccharide lipid A transport via ABC system (periplasm to extracellular), encoded by UMNK88_3962 and UMNK88_3963 and UMNK88_3961 and UMNK88_5207 and UMNK88_5208.
- core oligosaccharide lipid A + H+ + Hexadecanoate (n-C16:0) -> H2O + hepta-acylated core oligosaccharide lipid A (E. coli) in the extracellular space. core oligosaccharide lipid A:hexadecanoate transferase (n-C16:0) (extracellular membrane), encoded by UMNK88_658.
- ATP [cytosol] + (enterobacterial common antigen)x4 core oligosaccharide lipid A [periplasm] + H2O [cytosol] -> ADP [cytosol] + (enterobacterial common antigen)x4 core oligosaccharide lipid A [extracellular space] + H+ [cytosol] + Phosphate [cytosol]. enterobacterial common antigen (x4) core oligosaccharide lipid A transport via ABC system (periplasm to extracellular), encoded by UMNK88_3962 and UMNK88_3963 and UMNK88_3961 and UMNK88_5207 and UMNK88_5208.
- Undecaprenyl-diphospho N-acetylglucosamine-N-acetylmannosaminuronate-N-acetamido-4,6-dideoxy-D-galactose [cytosol] -> Undecaprenyl-diphospho N-acetylglucosamine-N-acetylmannosaminuronate-N-acetamido-4,6-dideoxy-D-galactose [periplasm]. enterobacterial common antigen transferase (flippase, cytoplasm to periplasm), encoded by UMNK88_4601.
- 2 Undecaprenyl-diphospho N-acetylglucosamine-N-acetylmannosaminuronate-N-acetamido-4,6-dideoxy-D-galactose -> (enterobacterial common antigen)x2 undecaprenyl-diphosphate + H+ + Undecaprenyl diphosphate in the periplasm. enterobacterial common antigen polymerase (periplasm), encoded by UMNK88_4603 and UMNK88_4594.
- (enterobacterial common antigen)x2 undecaprenyl-diphosphate + Undecaprenyl-diphospho N-acetylglucosamine-N-acetylmannosaminuronate-N-acetamido-4,6-dideoxy-D-galactose -> (enterobacterial common antigen)x3 undecaprenyl-diphosphate + H+ + Undecaprenyl diphosphate in the periplasm. enterobacterial common antigen polymerase (periplasm), encoded by UMNK88_4603 and UMNK88_4594.
- (enterobacterial common antigen)x3 undecaprenyl-diphosphate + Undecaprenyl-diphospho N-acetylglucosamine-N-acetylmannosaminuronate-N-acetamido-4,6-dideoxy-D-galactose -> (enterobacterial common antigen)x4 undecaprenyl-diphosphate + H+ + Undecaprenyl diphosphate in the periplasm. enterobacterial common antigen polymerase (periplasm), encoded by UMNK88_4603 and UMNK88_4594.
- inner core oligosaccharide lipid A (E coli) + UDPglucose -> glucosyl-inner core oligosaccharide lipid A + H+ + UDP in the cytosol. glucosyltransferase I (LPS core synthesis), encoded by UMNK88_4415.
- ATP [cytosol] + H2O [cytosol] + KDO(2)-lipid IV(A) [periplasm] -> ADP [cytosol] + H+ [cytosol] + KDO(2)-lipid IV(A) [extracellular space] + Phosphate [cytosol]. KDO(2)-lipid IV A transport via ABC system (periplasm to extracellular), encoded by UMNK88_3962 and UMNK88_3963 and UMNK88_3961 and UMNK88_5207 and UMNK88_5208.
- D-Arabinose 5-phosphate + H2O + Phosphoenolpyruvate -> 3-Deoxy-D-manno-octulosonate 8-phosphate + Phosphate in the cytosol. 3-deoxy -D-manno-octulosonic -acid 8-phosphate synthase (EC 2.5.1.55), encoded by UMNK88_1531.
- H2O + 3-Deoxy-D-manno-octulosonate 8-phosphate -> 3-Deoxy-D-manno-2-octulosonate + Phosphate in the cytosol. 3-deoxy-manno-octulosonate-8-phosphatase (EC 3.1.3.45), encoded by UMNK88_3960.
- CTP + 3-Deoxy-D-manno-2-octulosonate -> CMP-3-deoxy-D-manno-octulosonate + Diphosphate in the cytosol. 3-deoxy-manno-octulosonate cytidylyltransferase (EC 2.7.7.38), encoded by UMNK88_1071.
- CMP-3-deoxy-D-manno-octulosonate + 2,3,2'3'-Tetrakis(beta-hydroxymyristoyl)-D-glucosaminyl-1,6-beta-D-glucosamine 1,4'-bisphosphate -> CMP + H+ + KDO-lipid IV(A) in the cytosol. 3-deoxy-D-manno-octulosonic acid transferase (EC 2.4.99.12), encoded by UMNK88_4417.
- CMP-3-deoxy-D-manno-octulosonate + KDO-lipid IV(A) -> CMP + H+ + KDO(2)-lipid IV(A) in the cytosol. 3-deoxy-D-manno-octulosonic acid transferase (EC 2.4.99.13), encoded by UMNK88_4417.
- Dodecanoyl-ACP (n-C12:0ACP) + KDO(2)-lipid IV(A) -> acyl carrier protein + KDO(2)-lipid IV(A) with laurate in the cytosol. Endotoxin Synthesis (lauroyl transferase) (EC 2.3.1.241), encoded by UMNK88_1320.
- (R)-3-Hydroxytetradecanoyl-[acyl-carrier protein] + UDP-N-acetyl-D-glucosamine <-> acyl carrier protein + UDP-3-O-(3-hydroxytetradecanoyl)-N-acetylglucosamine in the cytosol. UDP-N-acetylglucosamine acyltransferase (EC 2.3.1.129), encoded by UMNK88_1364 and UMNK88_186.
- H2O + UDP-3-O-(3-hydroxytetradecanoyl)-N-acetylglucosamine -> Acetate + UDP-3-O-(3-hydroxytetradecanoyl)-D-glucosamine in the cytosol. UDP-3-O-acetylglucosamine deacetylase (EC 3.5.1.108), encoded by UMNK88_96.
- (R)-3-Hydroxytetradecanoyl-[acyl-carrier protein] + UDP-3-O-(3-hydroxytetradecanoyl)-D-glucosamine -> acyl carrier protein + H+ + UDP-2,3-bis(3-hydroxytetradecanoyl)glucosamine in the cytosol. UDP-3-O-(3-hydroxymyristoyl)glucosamine acyltransferase (EC 2.3.1.191), encoded by UMNK88_184.
- 2,3-Bis(3-hydroxytetradecanoyl)-beta-D-glucosaminyl 1-phosphate + UDP-2,3-bis(3-hydroxytetradecanoyl)glucosamine -> H+ + Lipid A Disaccharide + UDP in the cytosol. Lipid A disaccaride synthase (EC 2.4.1.182), encoded by UMNK88_187.
- ATP + Lipid A Disaccharide -> ADP + H+ + 2,3,2'3'-Tetrakis(beta-hydroxymyristoyl)-D-glucosaminyl-1,6-beta-D-glucosamine 1,4'-bisphosphate in the cytosol. Tetraacyldisaccharide 4'kinase (EC 2.7.1.130), encoded by UMNK88_1068.
- H2O + UDP-2,3-bis(3-hydroxytetradecanoyl)glucosamine -> 2 H+ + 2,3-Bis(3-hydroxytetradecanoyl)-beta-D-glucosaminyl 1-phosphate + UMP in the cytosol. UDP-sugar hydrolase (EC 3.6.1.54), encoded by UMNK88_574.
- KDO(2)-lipid IV(A) with laurate + Myristoyl-ACP (n-C14:0ACP) -> acyl carrier protein + KDO(2)-lipid (A) in the cytosol. Endotoxin Synthesis (myristoyl transferase) (EC 2.3.1.243), encoded by UMNK88_2327.
- ADP-L-glycero-D-manno-heptose + KDO(2)-lipid (A) -> ADP + H+ + heptosyl-kdo2-lipidA in the cytosol. heptosyltransferase I (LPS core synthesis) (EC 2.4), encoded by UMNK88_4407.
- ADP-L-glycero-D-manno-heptose + heptosyl-kdo2-lipidA -> ADP + H+ + heptosyl-heptosyl-kdo2-lipidA in the cytosol. heptosyltransferase II (LPS core synthesis) (EC 2), encoded by UMNK88_4406.
- ATP + heptosyl-heptosyl-kdo2-lipidA -> ADP + H+ + phospho-heptosyl-heptosyl-kdo2-lipidA in the cytosol. LPS heptose kinase I (LPS core synthesis), encoded by UMNK88_4414.
- ADP-L-glycero-D-manno-heptose + phospho-heptosyl-heptosyl-kdo2-lipidA -> ADP + H+ + heptosyl-phospho-heptosyl-heptosyl-kdo2-lipidA in the cytosol. heptosyltransferase III (LPS core synthesis), encoded by UMNK88_4416.
- ATP + heptosyl-phospho-heptosyl-heptosyl-kdo2-lipidA -> ADP + H+ + phospho-heptosyl-phospho-heptosyl-heptosyl-kdo2-lipidA in the cytosol. LPS heptose kinase II (LPS core synthesis), encoded by rfaY.
- ATP [cytosol] + H2O [cytosol] + KDO(2)-lipid (A) [cytosol] -> ADP [cytosol] + H+ [cytosol] + KDO(2)-lipid (A) [periplasm] + Phosphate [cytosol]. lipid A transport via ABC system (periplasm), encoded by UMNK88_1067.
- ATP [cytosol] + H2O [cytosol] + KDO(2)-lipid (A) [periplasm] -> ADP [cytosol] + H+ [cytosol] + KDO(2)-lipid (A) [extracellular space] + Phosphate [cytosol]. lipid A transport via ABC system (periplasm to extracellular), encoded by UMNK88_3962 and UMNK88_3963 and UMNK88_3961 and UMNK88_5207 and UMNK88_5208.
- H+ + Hexadecanoate (n-C16:0) + KDO(2)-lipid (A) -> H2O + hepta-acylated KDO(2)-lipid (A) in the extracellular space. Lipid A:hexadecanoate transferase (n-C16:0) (extracellular membrane), encoded by UMNK88_658.
- KDO(2)-lipid (A) + phosphatidylethanolamine (dihexadec-9enoyl, n-C16:1) -> 1,2-Diacyl-sn-glycerol (dihexadec-9-enoyl, n-C16:1) + phosphoethanolamine KDO(2)-lipid (A) in the periplasm. phosphoethanolamine transferase (c-C16:1), encoded by UMNK88_4329.
- ATP [cytosol] + phosphoethanolamine KDO(2)-lipid (A) [periplasm] + H2O [cytosol] -> ADP [cytosol] + phosphoethanolamine KDO(2)-lipid (A) [extracellular space] + H+ [cytosol] + Phosphate [cytosol]. phosphoethanolamine lipid A transport via ABC system (periplasm to extracellular), encoded by UMNK88_3962 and UMNK88_3963 and UMNK88_3961 and UMNK88_5207 and UMNK88_5208.
- KDO(2)-lipid (A) + phosphatidylethanolamine (dioctadec-11-enoyl, n-C18:1) -> 1,2-Diacyl-sn-glycerol (dioctadec-11-enoyl, n-C18:1) + phosphoethanolamine KDO(2)-lipid (A) in the periplasm. phosphoethanolamine transferase (c-C16:1), encoded by UMNK88_4329.
- cis-hexadec-9-enoyl-[acyl-carrier protein] (n-C16:1) + KDO(2)-lipid IV(A) -> acyl carrier protein + KDO(2)-lipid IV(A) with palmitoleoyl in the cytosol. Endotoxin Synthesis (palmitoleoyl ACP), encoded by UMNK88_2976.
- KDO(2)-lipid IV(A) with palmitoleoyl + Myristoyl-ACP (n-C14:0ACP) -> acyl carrier protein + cold adapted KDO(2)-lipid (A) in the cytosol. Endotoxin Synthesis (myristoyl transferase), encoded by UMNK88_2327.
- ATP [cytosol] + H2O [cytosol] + cold adapted KDO(2)-lipid (A) [cytosol] -> ADP [cytosol] + H+ [cytosol] + cold adapted KDO(2)-lipid (A) [periplasm] + Phosphate [cytosol]. lipid (cold) A transport via ABC system (periplasm), encoded by UMNK88_1067.
- ATP [cytosol] + H2O [cytosol] + cold adapted KDO(2)-lipid (A) [periplasm] -> ADP [cytosol] + H+ [cytosol] + cold adapted KDO(2)-lipid (A) [extracellular space] + Phosphate [cytosol]. cold lipid A transport via ABC system (periplasm to extracellular), encoded by UMNK88_3962 and UMNK88_3963 and UMNK88_3961 and UMNK88_5207 and UMNK88_5208.
- ATP [cytosol] + H2O [cytosol] + (O16 antigen)x4 core oligosaccharide lipid A [periplasm] -> ADP [cytosol] + H+ [cytosol] + (O16 antigen)x4 core oligosaccharide lipid A [extracellular space] + Phosphate [cytosol]. O16 antigen (x4) core oligosaccharide lipid A transport via ABC system (periplasm to extracellular), encoded by UMNK88_3962 and UMNK88_3963 and UMNK88_3961 and UMNK88_5207 and UMNK88_5208.
- Acetyl-CoA + rhamanosyl-N-acetylglucosamyl-undecaprenyl diphosphate -> O-acetyl-rhamanosyl-N-acetylglucosamyl-undecaprenyl diphosphate + Coenzyme A in the cytosol. rhamanosyl-N-acetylglucosamyl-undecaprenyl diphosphate O-acetyltransferase (LPS O16 antigen biosynthesis), encoded by wbbJ.
- galactofuranosyl-glucosyl-O-acetyl-rhamanosyl-N-acetylglucosamyl-undecaprenyl diphosphate + UDPglucose -> H+ + O16 antigen undecaprenyl diphosphate + UDP in the cytosol. glucosyltransferase II (LPS O16 antigen biosynthesis), no gene assigned.
- Sedoheptulose 7-phosphate -> D-Glycero-D-manno-heptose 7-phosphate in the cytosol. sedoheptulose 7-phosphate isomerase (EC 5.3.1.28), encoded by UMNK88_255.
- ATP + D-Glycero-D-manno-heptose 7-phosphate -> ADP + D-Glycero-D-manno-heptose 1,7-bisphosphate + H+ in the cytosol. D-glycero-D-manno-heptose 7-phosphate kinase, encoded by UMNK88_3803.
- D-Glycero-D-manno-heptose 1,7-bisphosphate + H2O -> D-Glycero-D-manno-heptose 1-phosphate + Phosphate in the cytosol. D-glycero-D-manno-heptose 1,7-bisphosphate phosphatase, encoded by UMNK88_206.
- ATP + D-Glycero-D-manno-heptose 1-phosphate + H+ -> ADP-D-glycero-D-manno-heptose + Diphosphate in the cytosol. D-glycero-D-manno-hepose 1-phosphate adenyltransferase (EC 2.7.7.70), encoded by UMNK88_3803.
- ADP-D-glycero-D-manno-heptose -> ADP-L-glycero-D-manno-heptose in the cytosol. ADP-D-glycero-D-manno-heptose epimerase (EC 5.1.3.20), encoded by UMNK88_4405.
- Nicotinamide adenine dinucleotide + UDP-D-glucuronate -> CO2 + Nicotinamide adenine dinucleotide - reduced + UDP-4-keto-pyranose in the cytosol. UDP-glucuronate C-4'' decarboxylase (EC 1.1.1.305), encoded by UMNK88_2807.
- L-Glutamate + UDP-4-keto-pyranose <-> 2-Oxoglutarate + uridine 5''-diphospho-{beta}-4-deoxy-4-amino-L-arabinose in the cytosol. UDP-4''-ketopentose:UDP-4-amino-4-deoxy-L-arabinose aminotransferase (EC 2.6.1.87), encoded by UMNK88_2805.
- 10-Formyltetrahydrofolate + uridine 5''-diphospho-{beta}-4-deoxy-4-amino-L-arabinose -> H+ + 5,6,7,8-Tetrahydrofolate + uridine 5''-diphospho-{beta}-4-deoxy-4-formamido-L-arabinose in the cytosol. UDP-L-Ara4N formyltransferase (EC 2.1.2.13), encoded by UMNK88_2807.
- R1 glucosyl glucosyl glucosyl inner core oligosaccharide lipid A with laurate + UDPgalactose -> R1 galactosyl glucosyl glucosyl glucosyl inner core oligosaccharide lipid A with laurate + H+ + UDP in the cytosol. galactosyltransferase I LPS R1 core synthesis, encoded by UMNK88_4412.
- R1 galactosyl glucosyl glucosyl glucosyl inner core oligosaccharide lipid A with laurate + UDPgalactose -> core oligosaccharide lipid A with laurate + H+ + UDP in the cytosol. galactosyltransferase II LPS R1 core synthesis, encoded by UMNK88_4410.
- ATP + heptosyl phospho heptosyl heptosyl kdo2 lipidA with laurate -> ADP + H+ + R1 inner core oligosaccharide lipid A E coli with laurate in the cytosol. LPS heptose kinase II LPS core synthesis, encoded by UMNK88_4411.
- ATP + heptosyl phospho heptosyl heptosyl kdo2 lipidA -> ADP + H+ + R1 inner core oligosaccharide lipid A E coli in the cytosol. LPS heptose kinase II LPS core synthesis, encoded by UMNK88_4411.
- R1 glucosyl glucosyl glucosyl inner core oligosaccharide lipid A + UDPgalactose -> R1 galactosyl glucosyl glucosyl glucosyl inner core oligosaccharide lipid A + H+ + UDP in the cytosol. galactosyltransferase I LPS R1 core synthesis, encoded by UMNK88_4412.
- R1 galactosyl glucosyl glucosyl glucosyl inner core oligosaccharide lipid A + UDPgalactose -> core oligosaccharide lipid A + H+ + UDP in the cytosol. galactosyltransferase II LPS R1 core synthesis, encoded by UMNK88_4410.
- galactosyl-glucosyl-inner core oligosaccharide lipid A + UDPglucose -> glucosyl-galactosyl-glucosyl-inner core oligosaccharide lipid A + H+ + UDP in the cytosol. glucosyltransferase II (LPS core synthesis), encoded by rfaI.
- glucosyl-galactosyl-glucosyl-inner core oligosaccharide lipid A + UDPglucose -> glucosyl-glucosyl-galactosyl-glucosyl-inner core oligosaccharide lipid A + H+ + UDP in the cytosol. glucosyltransferase III (LPS core synthesis), encoded by UMNK88_4410.
- periplasmic lipid A binding protein + 1' Phosphoethanolamin lipidIVa -> 1' Phosphoethanolamin lipidIVa in the periplasm. phosphoethanolamine lipid IVa transport via vector periplasm to extracellular, encoded by (UMNK88_3963 and UMNK88_5207 and UMNK88_5208) or (UMNK88_3963 and UMNK88_5207 and UMNK88_5208 and UMNK88_3961).
- 1' Phosphoethanolamin lipidIVa [periplasm] -> periplasmic lipid A binding protein [periplasm] + 1' Phosphoethanolamin lipidIVa [extracellular space]. phosphoethanolamine lipid IVa transport via vector periplasm to extracellular, encoded by UMNK88_54 and UMNK88_677.

Subsystem: Lipopolysaccharide Biosynthesis / Recycling